One subsystem of myb71 (jotech/gapseq), a genome-scale metabolic model of an organism or community that the file does not name: 9 reactions and 31 genes.

- H2O [cytosol] + ATP [cytosol] + LACT [extracellular space] -> Phosphate [cytosol] + H+ [cytosol] + ADP [cytosol] + LACT [cytosol]. ATP phosphohydrolase (disaccharide-importing) (EC 7.5.2.2), encoded by MYb71_1_1819 or MYb71_1_1940 or MYb71_1_250 or MYb71_1_287 or MYb71_1_300 or MYb71_1_903 or MYb71_1_930 or MYb71_2_1049 or MYb71_2_1086 or MYb71_2_1100 or MYb71_2_1278 or MYb71_2_1299 or MYb71_2_1329 or MYb71_2_1544 or MYb71_2_1791 or MYb71_2_1985 or MYb71_2_2009 or MYb71_2_2108 or MYb71_2_480 or MYb71_2_578 or MYb71_2_666 or MYb71_2_694 or MYb71_2_763 or MYb71_2_865 or MYb71_2_904 or MYb71_2_946 or MYb71_2_983.
- H2O + LACT -> D-Glucose + Galactose in the cytosol. Lactose galactohydrolase (EC 3.2.1.23), encoded by MYb71_2_2135. KEGG R01100, R06114; MetaNetX MNXR101000.
- H2O + LACT -> Galactose + ALPHA-D-GLUCOSE in the cytosol. Lactose galactohydrolase (EC 3.2.1.23), encoded by MYb71_2_2135.
- H2O [cytosol] + ATP [cytosol] + Amylotriose [extracellular space] -> Phosphate [cytosol] + H+ [cytosol] + ADP [cytosol] + Amylotriose [cytosol]. ATP phosphohydrolase (disaccharide-importing) (EC 7.5.2.1), encoded by MYb71_1_120 or MYb71_1_1819 or MYb71_1_1940 or MYb71_1_250 or MYb71_1_287 or MYb71_1_300 or MYb71_1_903 or MYb71_1_930 or MYb71_2_1049 or MYb71_2_1086 or MYb71_2_1100 or MYb71_2_1278 or MYb71_2_1299 or MYb71_2_1329 or MYb71_2_1424 or MYb71_2_1544 or MYb71_2_1791 or MYb71_2_1985 or MYb71_2_2009 or MYb71_2_2108 or MYb71_2_480 or MYb71_2_578 or MYb71_2_666 or MYb71_2_763 or MYb71_2_865 or MYb71_2_904 or MYb71_2_946 or MYb71_2_954 or MYb71_2_983. MetaNetX MNXR101358.
- H2O [cytosol] + ATP [cytosol] + Maltoheptaose [extracellular space] -> Phosphate [cytosol] + H+ [cytosol] + ADP [cytosol] + Maltoheptaose [cytosol]. ATP phosphohydrolase (disaccharide-importing) (EC 7.5.2.2), encoded by MYb71_1_1819 or MYb71_1_1940 or MYb71_1_250 or MYb71_1_287 or MYb71_1_300 or MYb71_1_903 or MYb71_1_930 or MYb71_2_1049 or MYb71_2_1086 or MYb71_2_1100 or MYb71_2_1278 or MYb71_2_1299 or MYb71_2_1329 or MYb71_2_1544 or MYb71_2_1791 or MYb71_2_1985 or MYb71_2_2009 or MYb71_2_2108 or MYb71_2_480 or MYb71_2_578 or MYb71_2_666 or MYb71_2_694 or MYb71_2_763 or MYb71_2_865 or MYb71_2_904 or MYb71_2_946 or MYb71_2_983.
- H2O [cytosol] + ATP [cytosol] + TRHL [extracellular space] -> Phosphate [cytosol] + H+ [cytosol] + ADP [cytosol] + TRHL [cytosol]. ATP phosphohydrolase (disaccharide-importing) (EC 7.5.2.2), encoded by MYb71_1_1819 or MYb71_1_1940 or MYb71_1_250 or MYb71_1_287 or MYb71_1_300 or MYb71_1_903 or MYb71_1_930 or MYb71_2_1049 or MYb71_2_1086 or MYb71_2_1100 or MYb71_2_1278 or MYb71_2_1299 or MYb71_2_1329 or MYb71_2_1544 or MYb71_2_1791 or MYb71_2_1985 or MYb71_2_2009 or MYb71_2_2108 or MYb71_2_480 or MYb71_2_578 or MYb71_2_666 or MYb71_2_694 or MYb71_2_763 or MYb71_2_865 or MYb71_2_904 or MYb71_2_946 or MYb71_2_954 or MYb71_2_983.
- H2O [cytosol] + ATP [cytosol] + Stachyose [extracellular space] -> Phosphate [cytosol] + H+ [cytosol] + ADP [cytosol] + Stachyose [cytosol]. ATP phosphohydrolase (disaccharide-importing) (EC 7.5.2.2), encoded by MYb71_1_1819 or MYb71_1_1940 or MYb71_1_250 or MYb71_1_287 or MYb71_1_300 or MYb71_1_903 or MYb71_1_930 or MYb71_2_1049 or MYb71_2_1086 or MYb71_2_1100 or MYb71_2_1278 or MYb71_2_1299 or MYb71_2_1329 or MYb71_2_1544 or MYb71_2_1791 or MYb71_2_1985 or MYb71_2_2009 or MYb71_2_2108 or MYb71_2_480 or MYb71_2_578 or MYb71_2_666 or MYb71_2_694 or MYb71_2_763 or MYb71_2_865 or MYb71_2_904 or MYb71_2_946 or MYb71_2_983.
- H2O [cytosol] + ATP [cytosol] + beta-Lactose [extracellular space] -> Phosphate [cytosol] + H+ [cytosol] + ADP [cytosol] + beta-Lactose [cytosol]. ATP phosphohydrolase (lbeta-lactose importing) (EC 7.5.2.2), encoded by MYb71_1_1819 or MYb71_1_1940 or MYb71_1_250 or MYb71_1_287 or MYb71_1_300 or MYb71_1_903 or MYb71_1_930 or MYb71_2_1049 or MYb71_2_1086 or MYb71_2_1100 or MYb71_2_1278 or MYb71_2_1299 or MYb71_2_1329 or MYb71_2_1544 or MYb71_2_1791 or MYb71_2_1985 or MYb71_2_2009 or MYb71_2_2108 or MYb71_2_480 or MYb71_2_578 or MYb71_2_666 or MYb71_2_694 or MYb71_2_763 or MYb71_2_865 or MYb71_2_904 or MYb71_2_946 or MYb71_2_983.
- H2O [cytosol] + ATP [cytosol] + Lacto-N-biose [extracellular space] -> Phosphate [cytosol] + H+ [cytosol] + ADP [cytosol] + Lacto-N-biose [cytosol]. Lacto-N-biose ABC transporter (EC 7.5.2.2), encoded by MYb71_1_1819 or MYb71_1_1940 or MYb71_1_250 or MYb71_1_287 or MYb71_1_300 or MYb71_1_903 or MYb71_1_930 or MYb71_2_1049 or MYb71_2_1086 or MYb71_2_1100 or MYb71_2_1278 or MYb71_2_1299 or MYb71_2_1329 or MYb71_2_1544 or MYb71_2_1791 or MYb71_2_1985 or MYb71_2_2009 or MYb71_2_2108 or MYb71_2_480 or MYb71_2_578 or MYb71_2_666 or MYb71_2_694 or MYb71_2_763 or MYb71_2_865 or MYb71_2_904 or MYb71_2_946 or MYb71_2_983.

Genes: MYb71_2_2135, MYb71_1_1819, MYb71_1_1940, MYb71_1_250, MYb71_1_287, MYb71_1_300, MYb71_1_903, MYb71_1_930, MYb71_2_1049, MYb71_2_1086, MYb71_2_1100, MYb71_2_1278, MYb71_2_1299, MYb71_2_1329, MYb71_2_1544, MYb71_2_1791, MYb71_2_1985, MYb71_2_2009, MYb71_2_2108, MYb71_2_480, MYb71_2_578, MYb71_2_666, MYb71_2_694, MYb71_2_763, MYb71_2_865, MYb71_2_904, MYb71_2_946, MYb71_2_983, MYb71_1_120, MYb71_2_1424, MYb71_2_954

Subsystem: LNT-DEGRADATION